Pathway: Arginine and proline metabolism - Dehalococcoides mccartyi DCMB5
KEGG pathway dmd00330
Organism: Dehalococcoides mccartyi DCMB5 (Prokaryotes > Bacteria > Chloroflexota > Dehalococcoides)
Projected from a reference pathway through KEGG orthologs, so not all of it need apply to this organism.
Class: Metabolism > Amino acid metabolism

Proline biosynthesis, glutamate => proline (module M00015, complete in this genome)
Step 1: L-Glutamate => L-Glutamyl 5-phosphate. ATP + L-Glutamate <=> ADP + L-Glutamyl 5-phosphate (R00239, EC 2.7.2.11). Catalysed by glutamate 5-kinase: proB (dcmb_1141).
Step 2: L-Glutamyl 5-phosphate => L-Glutamate 5-semialdehyde. L-Glutamate 5-semialdehyde + Orthophosphate + NADP+ <=> L-Glutamyl 5-phosphate + NADPH + H+ (R03313, EC 1.2.1.41). Catalysed by glutamate-5-semialdehyde dehydrogenase: proA (dcmb_1147).
Step 3: L-Glutamate 5-semialdehyde <=> (S)-1-Pyrroline-5-carboxylate. L-Glutamate 5-semialdehyde <=> (S)-1-Pyrroline-5-carboxylate + H2O (R03314). Non-enzymatic.
Step 4: (S)-1-Pyrroline-5-carboxylate <=> L-Proline. L-Proline + NADP+ <=> (S)-1-Pyrroline-5-carboxylate + NADPH + H+ (R01251, EC 1.5.1.2). Catalysed by pyrroline-5-carboxylate reductase: proC (dcmb_196).

Further reactions
- (S)-1-Pyrroline-5-carboxylate <=> L-Proline. L-Proline + NAD+ <=> (S)-1-Pyrroline-5-carboxylate + NADH + H+ (R01248, EC 1.5.1.2). Catalysed by pyrroline-5-carboxylate reductase: proC.
- L-1-Pyrroline-3-hydroxy-5-carboxylate => Hydroxyproline. Hydroxyproline + NAD+ <=> L-1-Pyrroline-3-hydroxy-5-carboxylate + NADH + H+ (R03291, EC 1.5.1.2). Catalysed by pyrroline-5-carboxylate reductase: proC.
- L-1-Pyrroline-3-hydroxy-5-carboxylate => Hydroxyproline. Hydroxyproline + NADP+ <=> L-1-Pyrroline-3-hydroxy-5-carboxylate + NADPH + H+ (R03293, EC 1.5.1.2). Catalysed by pyrroline-5-carboxylate reductase: proC.

Modules complete in this genome
- Proline biosynthesis, glutamate => proline (M00015)
